A KEGG organism pathway
Organism: Citrobacter sp. TSA-1 (Prokaryotes > Bacteria > Enterobacteria > Citrobacter)
The steps and any description are KEGG's general ones. This genome's genes are matched to them by orthology.

## Reaction sequence 1
1. D-Fructose 6-phosphate => D-Glucosamine 6-phosphate. L-Glutamine + D-Fructose 6-phosphate <=> L-Glutamate + D-Glucosamine 6-phosphate (R00768, EC 2.6.1.16). Catalysed by glutamine---fructose-6-phosphate transaminase (isomerizing): glmS (HF677_023245).
2. D-Glucosamine 6-phosphate => alpha-D-Glucosamine 1-phosphate. alpha-D-Glucosamine 1-phosphate <=> D-Glucosamine 6-phosphate (R02060, EC 5.4.2.10). Catalysed by phosphoglucosamine mutase: glmM (HF677_002510).
3. alpha-D-Glucosamine 1-phosphate => N-Acetyl-alpha-D-glucosamine 1-phosphate. Acetyl-CoA + alpha-D-Glucosamine 1-phosphate <=> CoA + N-Acetyl-alpha-D-glucosamine 1-phosphate (R05332, EC 2.3.1.157). Catalysed by bifunctional UDP-N-acetylglucosamine pyrophosphorylase / glucosamine-1-phosphate N-acetyltransferase: glmU (HF677_023240).
4. N-Acetyl-alpha-D-glucosamine 1-phosphate => UDP-N-acetyl-alpha-D-glucosamine. UTP + N-Acetyl-alpha-D-glucosamine 1-phosphate <=> Diphosphate + UDP-N-acetyl-alpha-D-glucosamine (R00416, EC 2.7.7.23). Catalysed by bifunctional UDP-N-acetylglucosamine pyrophosphorylase / glucosamine-1-phosphate N-acetyltransferase: glmU.
5. UDP-N-acetyl-alpha-D-glucosamine => UDP-N-acetyl-3-(1-carboxyvinyl)-D-glucosamine. Phosphoenolpyruvate + UDP-N-acetyl-alpha-D-glucosamine <=> UDP-N-acetyl-3-(1-carboxyvinyl)-D-glucosamine + Orthophosphate (R00660, EC 2.5.1.7). Catalysed by UDP-N-acetylglucosamine 1-carboxyvinyltransferase: murA (HF677_002445).
6. UDP-N-acetyl-3-(1-carboxyvinyl)-D-glucosamine => UDP-N-acetylmuramate. UDP-N-acetylmuramate + NAD+ <=> UDP-N-acetyl-3-(1-carboxyvinyl)-D-glucosamine + NADH + H+ (R03191, EC 1.3.1.98). Catalysed by UDP-N-acetylmuramate dehydrogenase: murB (HF677_022450). Alternatively: UDP-N-acetylmuramate + NADP+ <=> UDP-N-acetyl-3-(1-carboxyvinyl)-D-glucosamine + NADPH + H+ (R03192, EC 1.3.1.98). Catalysed by UDP-N-acetylmuramate dehydrogenase: murB.

## Reaction sequence 2
1. Sedoheptulose 7-phosphate <=> D-glycero-beta-D-manno-Heptose 7-phosphate (R05645, EC 5.3.1.28). Catalysed by D-sedoheptulose 7-phosphate isomerase: lpcA (HF677_018780).
2. D-glycero-beta-D-manno-Heptose 7-phosphate => D-glycero-beta-D-manno-Heptose 1,7-bisphosphate. ATP + D-glycero-beta-D-manno-Heptose 7-phosphate <=> ADP + D-glycero-beta-D-manno-Heptose 1,7-bisphosphate (R05646, EC 2.7.1.167). Catalysed by D-beta-D-heptose 7-phosphate kinase / D-beta-D-heptose 1-phosphate adenosyltransferase: hldE (HF677_003210).
3. D-glycero-beta-D-manno-Heptose 1,7-bisphosphate => D-glycero-beta-D-manno-Heptose 1-phosphate. D-glycero-beta-D-manno-Heptose 1,7-bisphosphate + H2O <=> D-glycero-beta-D-manno-Heptose 1-phosphate + Orthophosphate (R05647, EC 3.1.3.82). Catalysed by D-glycero-D-manno-heptose 1,7-bisphosphate phosphatase: gmhB (HF677_018935).
4. D-glycero-beta-D-manno-Heptose 1-phosphate => ADP-D-glycero-beta-D-manno-heptose. ATP + D-glycero-beta-D-manno-Heptose 1-phosphate <=> Diphosphate + ADP-D-glycero-beta-D-manno-heptose (R05644, EC 2.7.7.70). Catalysed by D-beta-D-heptose 7-phosphate kinase / D-beta-D-heptose 1-phosphate adenosyltransferase: hldE.
5. ADP-D-glycero-beta-D-manno-heptose <=> ADP-L-glycero-beta-D-manno-heptose (R05176, EC 5.1.3.20). Catalysed by ADP-L-glycero-D-manno-heptose 6-epimerase: rfaD (HF677_000535).

## Reaction sequence 3
1. D-Ribulose 5-phosphate => D-Arabinose 5-phosphate. D-Arabinose 5-phosphate <=> D-Ribulose 5-phosphate (R01530, EC 5.3.1.13). Catalysed by arabinose-5-phosphate isomerase: kdsD (HF677_002405).
2. D-Arabinose 5-phosphate => 3-Deoxy-D-manno-octulosonate 8-phosphate. 3-Deoxy-D-manno-octulosonate 8-phosphate + Orthophosphate <=> Phosphoenolpyruvate + D-Arabinose 5-phosphate + H2O (R03254, EC 2.5.1.55). Catalysed by 2-dehydro-3-deoxyphosphooctonate aldolase (KDO 8-P synthase): kdsA (HF677_010705).
3. 3-Deoxy-D-manno-octulosonate 8-phosphate => 3-Deoxy-D-manno-octulosonate. 3-Deoxy-D-manno-octulosonate 8-phosphate + H2O <=> 3-Deoxy-D-manno-octulosonate + Orthophosphate (R03350, EC 3.1.3.45). Catalysed by 3-deoxy-D-manno-octulosonate 8-phosphate phosphatase (KDO 8-P phosphatase): kdsC (HF677_002400).
4. 3-Deoxy-D-manno-octulosonate => CMP-3-deoxy-D-manno-octulosonate. CTP + 3-Deoxy-D-manno-octulosonate <=> Diphosphate + CMP-3-deoxy-D-manno-octulosonate (R03351, EC 2.7.7.38). Catalysed by 3-deoxy-manno-octulosonate cytidylyltransferase (CMP-KDO synthetase): kdsB (HF677_015250).

## Reaction sequence 4 (genes listed for only part of it)
1. UDP-glucose => UDP-glucuronate. UDP-glucose + H2O + 2 NAD+ <=> UDP-glucuronate + 2 NADH + 2 H+ (R00286, EC 1.1.1.22). Catalysed by UDPglucose 6-dehydrogenase: ugd (HF677_009180).
2. UDP-glucuronate => UDP-L-Ara4O. UDP-glucuronate + NAD+ <=> UDP-L-Ara4O + CO2 + NADH + H+ (R07658, EC 1.1.1.305). Catalysed by UDP-4-amino-4-deoxy-L-arabinose formyltransferase / UDP-glucuronic acid dehydrogenase (UDP-4-keto-hexauronic acid decarboxylating): arnA (HF677_007830).
3. UDP-L-Ara4O => UDP-L-Ara4N. UDP-L-Ara4O + L-Glutamate <=> UDP-L-Ara4N + 2-Oxoglutarate (R07659, EC 2.6.1.87). Catalysed by UDP-4-amino-4-deoxy-L-arabinose-oxoglutarate aminotransferase: arnB (HF677_007840).
4. UDP-L-Ara4N => UDP-L-Ara4FN. 10-Formyltetrahydrofolate + UDP-L-Ara4N <=> Tetrahydrofolate + UDP-L-Ara4FN (R07660, EC 2.1.2.13). Catalysed by UDP-4-amino-4-deoxy-L-arabinose formyltransferase / UDP-glucuronic acid dehydrogenase (UDP-4-keto-hexauronic acid decarboxylating): arnA.
5. UDP-L-Ara4FN => Undecaprenyl phosphate alpha-L-Ara4FN. UDP-L-Ara4FN + di-trans,poly-cis-Undecaprenyl phosphate <=> Undecaprenyl phosphate alpha-L-Ara4FN + UDP (R07661, EC 2.4.2.53). Catalysed by undecaprenyl-phosphate 4-deoxy-4-formamido-L-arabinose transferase: arnC (HF677_007835).
6. Undecaprenyl phosphate alpha-L-Ara4FN => Undecaprenyl phosphate alpha-L-Ara4N. Reaction R07662. No gene is listed for this step.

## Reaction sequence 5
1. D-Glucose 1-phosphate => dTDP-glucose. dTTP + D-Glucose 1-phosphate <=> Diphosphate + dTDP-glucose (R02328, EC 2.7.7.24). Catalysed by glucose-1-phosphate thymidylyltransferase: rfbA (HF677_024385).
2. dTDP-glucose => dTDP-4-oxo-6-deoxy-D-glucose. dTDP-glucose <=> dTDP-4-oxo-6-deoxy-D-glucose + H2O (R06513, EC 4.2.1.46). Catalysed by dTDP-glucose 4,6-dehydratase: rffG (HF677_024380).
3. dTDP-4-oxo-6-deoxy-D-glucose => dTDP-4-amino-4,6-dideoxy-D-galactose. dTDP-4-amino-4,6-dideoxy-D-galactose + 2-Oxoglutarate <=> dTDP-4-oxo-6-deoxy-D-glucose + L-Glutamate (R04438, EC 2.6.1.59). Catalysed by dTDP-4-amino-4,6-dideoxygalactose transaminase: rffA (HF677_024395).
4. dTDP-4-amino-4,6-dideoxy-D-galactose => dTDP-4-acetamido-4,6-dideoxy-alpha-D-galactose. Acetyl-CoA + dTDP-4-amino-4,6-dideoxy-D-galactose <=> CoA + dTDP-4-acetamido-4,6-dideoxy-alpha-D-galactose (R10142, EC 2.3.1.210). Catalysed by dTDP-4-amino-4,6-dideoxy-D-galactose acyltransferase: rffC (HF677_024390).

## Reaction sequence 6
1. alpha-D-Glucose => alpha-D-Glucose 6-phosphate. ATP + alpha-D-Glucose <=> ADP + alpha-D-Glucose 6-phosphate (R01786, EC 2.7.1.2). Catalysed by glucokinase: glk (HF677_007065).
2. alpha-D-Glucose 6-phosphate => D-Glucose 1-phosphate. D-Glucose 1-phosphate <=> alpha-D-Glucose 6-phosphate (R00959, EC 5.4.2.2). Catalysed by phosphoglucomutase: pgm (HF677_016435).
3. D-Glucose 1-phosphate => UDP-glucose. UTP + D-Glucose 1-phosphate <=> Diphosphate + UDP-glucose (R00289, EC 2.7.7.9). Catalysed by UTP--glucose-1-phosphate uridylyltransferase: galF (HF677_009110), galU (HF677_010815).

## Reaction sequence 7
1. D-Fructose 6-phosphate <=> D-Mannose 6-phosphate. D-Mannose 6-phosphate <=> D-Fructose 6-phosphate (R00772, EC 5.3.1.8). Catalysed by mannose-6-phosphate isomerase: manA (HF677_012290).
2. D-Mannose 6-phosphate <=> D-Mannose 1-phosphate (R01818, EC 5.4.2.8). Catalysed by phosphomannomutase: HF677_002940, cpsG (HF677_009080), cpsG (HF677_009170).
3. D-Mannose 1-phosphate => GDP-mannose. GTP + D-Mannose 1-phosphate <=> Diphosphate + GDP-mannose (R00885, EC 2.7.7.13). Catalysed by mannose-1-phosphate guanylyltransferase: cpsB (HF677_009075), HF677_009165.

## Reaction sequence 8
1. alpha-D-Galactose => alpha-D-Galactose 1-phosphate. ATP + alpha-D-Galactose <=> ADP + alpha-D-Galactose 1-phosphate (R01092, EC 2.7.1.6). Catalysed by galactokinase: galK (HF677_016040).
2. alpha-D-Galactose 1-phosphate => UDP-alpha-D-galactose. UDP-glucose + alpha-D-Galactose 1-phosphate <=> D-Glucose 1-phosphate + UDP-alpha-D-galactose (R00955, EC 2.7.7.12). Catalysed by UDPglucose--hexose-1-phosphate uridylyltransferase: galT (HF677_016035).

## Reaction sequence 9
1. GDP-mannose => GDP-4-dehydro-6-deoxy-D-mannose. GDP-mannose <=> GDP-4-dehydro-6-deoxy-D-mannose + H2O (R00888, EC 4.2.1.47). Catalysed by GDPmannose 4,6-dehydratase: gmd (HF677_009055).
2. GDP-4-dehydro-6-deoxy-D-mannose => GDP-L-fucose. GDP-L-fucose + NADP+ <=> GDP-4-dehydro-6-deoxy-D-mannose + NADPH + H+ (R05692, EC 1.1.1.271). Catalysed by GDP-L-fucose synthase: HF677_009060.

## Reaction sequence 10 (genes listed for only part of it)
1. UDP-N-acetyl-alpha-D-glucosamine => UDP-N-acetyl-2-amino-2-deoxy-D-glucuronate. UDP-N-acetyl-alpha-D-glucosamine + 2 NAD+ + H2O <=> UDP-N-acetyl-2-amino-2-deoxy-D-glucuronate + 2 NADH + 2 H+ (R00421, EC 1.1.1.136). Catalysed by UDP-N-acetylglucosamine 6-dehydrogenase: tviB (HF677_004210).
2. UDP-N-acetyl-2-amino-2-deoxy-D-glucuronate <=> UDP-N-acetyl-D-galactosaminuronic acid (R08706, EC 5.1.3.45). Catalysed by UDP-N-acetyl-alpha-D-glucosaminouronate 4-epimerase: tviC (HF677_004215).
3. From the substrate of step 1: UDP-N-acetyl-alpha-D-glucosamine <=> UDP-N-acetyl-D-galactosamine. Reaction R00418. No gene is listed for this step.
4. UDP-N-acetyl-D-galactosamine => UDP-N-acetyl-D-galactosaminuronic acid. Reaction R06894. No gene is listed for this step.

## Reaction sequence 11
1. UDP-N-acetyl-alpha-D-glucosamine <=> UDP-N-acetyl-D-mannosamine (R00420, EC 5.1.3.14). Catalysed by UDP-N-acetylglucosamine 2-epimerase (non-hydrolysing): wecB (HF677_009115), wecB (HF677_024370).
2. UDP-N-acetyl-D-mannosamine => UDP-N-acetyl-D-mannosaminouronate. UDP-N-acetyl-D-mannosamine + 2 NAD+ + H2O <=> UDP-N-acetyl-D-mannosaminouronate + 2 NADH + 2 H+ (R03317, EC 1.1.1.336). Catalysed by UDP-N-acetyl-D-mannosaminuronic acid dehydrogenase: wecC (HF677_009120), wecC (HF677_024375).

## Reaction sequence 12
1. UDP-glucose <=> UDP-alpha-D-galactose (R00291, EC 5.1.3.2). Catalysed by UDP-glucose 4-epimerase: galE (HF677_005565), galE (HF677_016030).
2. UDP-alpha-D-galactose <=> UDP-alpha-D-galactofuranose (R00505, EC 5.4.99.9). Catalysed by UDP-galactopyranose mutase: HF677_003715.

## Reaction sequence 13 (genes listed for only part of it)
1. Sedoheptulose 7-phosphate <=> D-glycero-alpha-D-manno-Heptose 7-phosphate (R09769, EC 5.3.1.28). Catalysed by D-sedoheptulose 7-phosphate isomerase: lpcA.
2. D-glycero-alpha-D-manno-Heptose 7-phosphate => D-glycero-alpha-D-manno-Heptose 1,7-bisphosphate. Reaction R09770. No gene is listed for this step.
3. D-glycero-alpha-D-manno-Heptose 1,7-bisphosphate => D-glycero-alpha-D-manno-Heptose 1-phosphate. D-glycero-alpha-D-manno-Heptose 1,7-bisphosphate + H2O <=> D-glycero-alpha-D-manno-Heptose 1-phosphate + Orthophosphate (R09771, EC 3.1.3.83). Catalysed by D-glycero-D-manno-heptose 1,7-bisphosphate phosphatase: gmhB.
4. D-glycero-alpha-D-manno-Heptose 1-phosphate => GDP-D-glycero-alpha-D-manno-heptose. Reaction R09772. No gene is listed for this step.

## Further reactions
- 1,6-Anhydro-N-acetyl-beta-muramate => N-Acetylmuramic acid 6-phosphate. ATP + 1,6-Anhydro-N-acetyl-beta-muramate + H2O <=> ADP + N-Acetylmuramic acid 6-phosphate (R12755, EC 2.7.1.170). Catalysed by anhydro-N-acetylmuramic acid kinase: anmK (HF677_012405).
- N-Acetyl-D-glucosamine => N-Acetyl-D-glucosamine 6-phosphate. ATP + N-Acetyl-D-glucosamine <=> ADP + N-Acetyl-D-glucosamine 6-phosphate (R01201, EC 2.7.1.59). Catalysed by N-acetylglucosamine kinase: nagK (HF677_014295).
- UDP-glucuronate <=> UDP-D-galacturonate (R01385, EC 5.1.3.6). Catalysed by UDP-glucuronate 4-epimerase: HF677_009185.
- D-Glucose 1-phosphate => ADP-glucose. ATP + D-Glucose 1-phosphate <=> Diphosphate + ADP-glucose (R00948, EC 2.7.7.27). Catalysed by glucose-1-phosphate adenylyltransferase: glgC (HF677_001360).
- alpha-D-Glucose 6-phosphate <=> D-Fructose 6-phosphate (R13199, EC 5.3.1.9). Catalysed by glucose-6-phosphate isomerase: pgi (HF677_022175).
- UDP-L-arabinose <=> UDP-L-arabinofuranose (R09009, EC 5.4.99.9). Catalysed by UDP-galactopyranose mutase: HF677_003715.
- D-Fructose => D-Fructose 6-phosphate. ATP + D-Fructose <=> ADP + D-Fructose 6-phosphate (R00760, EC 2.7.1.4). Catalysed by fructokinase: mak (HF677_017995), HF677_024630.

This pathway is Biosynthesis of nucleotide sugars - Citrobacter sp. TSA-1.
KEGG pathway cib01250
Class: Pathway map

## Modules complete in this genome
- CMP-KDO biosynthesis, ribulose-5P => CMP-KDO (M00063)
- ADP-LDmanHep biosynthesis, sedoheptulose-7P => ADP-LDmanHep (M00064)
- UDP-Glc biosynthesis, Glc => UDP-Glc (M00549)
- Und-P-alpha-L-Ara4N biosynthesis, UDP-Glc => UDP-L-Ara4FN => Und-P-alpha-L-Ara4N (M00761)
- UDP-Gal biosynthesis, Gal => UDP-Gal (M00554)
- UDP-GlcNAc biosynthesis, prokaryotes, Fru-6P => UDP-GlcNAc (M00909)
- UDP-MurNAc biosynthesis, Fru-6P => UDP-MurNAc (M00995)
- GDP-L-Fuc biosynthesis, GDP-Man => GDP-L-Fuc (M01016)
- UDP-GalNAcA biosynthesis, UDP-GlcNAc => UDP-GalNAcA (M01036)
- UDP-GlcA/GalA biosynthesis, UDP-Glc => UDP-GlcA => UDP-GalA (M00999)
- UDP-ManNAcA biosynthesis, UDP-GlcNAc => UDP-ManNAcA (M01014)
- UDP-Galf biosynthesis, UDP-Glc => UDP-Galf (M01004)
- dTDP-D-Fuc4NAc biosynthesis, Glc-1P => dTDP-D-Fuc4NAc (M01025)
- GDP-Man biosynthesis, Fru-6P => GDP-Man (M01000)
